Ruminococcus_lactaris (ChildrenGutMicrobialGEMs): Reactions with no subsystem (part 1 of 3)
Organism: [Ruminococcus] lactaris
458 reactions.

- H2O + 2-Acyl-sn-glycero-3-phosphoglycerol octadec-11-enoyl ⇌ H+ + octadecenoate + Glycerophosphoglycerol in the cyrosol. Lysophospholipase L2 (2-acylglycerophosphoglycerol, n-C18:1) (EC 3.1.1.5), no gene assigned.
- H2O + 1-Acyl-sn-glycero-3-phosphoglycerol hexadec-9-enoyl ⇌ H+ + Glycerophosphoglycerol + hexadecenoate in the cyrosol. Lysophospholipase L1 (2-acylglycerophosphoglycerol, n-C16:1) (periplasm) (EC 3.1.1.5), no gene assigned.
- H2O + 1-Acyl-sn-glycero-3-phosphoglycerol octadec-11-enoyl ⇌ H+ + octadecenoate + Glycerophosphoglycerol in the cyrosol. Lysophospholipase L1 (2-acylglycerophosphoglycerol, n-C18:1) (periplasm) (EC 3.1.1.5), no gene assigned.
- H2O + 1-Acyl-sn-glycero-3-phosphoglycerol tetradec-7-enoyl ⇌ H+ + Glycerophosphoglycerol + tetradecenoate in the cyrosol. Lysophospholipase L1 (2-acylglycerophosphoglycerol, n-C14:1) (periplasm) (EC 3.1.1.5), no gene assigned.
- H2O + Glycerophosphoglycerol ⇌ Glycerol-3-phosphate + Glycerol in the cyrosol. Glycerophosphodiester phosphodiesterase (Glycerophosphoglycerol) (EC 3.1.4.46), no gene assigned.
- H2O + 1-hexadec-9-enoyl-sn-glycerol 3-phosphate ⇌ H+ + hexadecenoate + Glycerol-3-phosphate in the cyrosol. Lysophospholipase L1 (2-acylglycerophosphotidate, n-C16:1) (periplasm) (EC 3.1.1.5), no gene assigned.
- H2O + 2-octadec-11-enoyl-sn-glycerol 3-phosphate ⇌ H+ + octadecenoate + Glycerol-3-phosphate in the cyrosol. Lysophospholipase L2 (2-acylglycerophosphotidate, n-C18:1) (EC 3.1.1.5), no gene assigned.
- Glycerol-3-phosphate + CDP-1,2-diisoheptadecanoylglycerol ⇌ CMP + Diisoheptadecanoylphosphatidylglycerophosphate in the cyrosol. isoheptadecanoyl-CDPdiacylglycerol:sn-glycerol-3-phosphate 3-phosphatidyltransferase (EC 2.7.8.5), no gene assigned.
- H2O + Diisoheptadecanoylphosphatidylglycerophosphate → H+ + Phosphate + Diisoheptadecanoylphosphatidylglycerol in the cyrosol. isoheptadecanoyl-Phosphatidylglycerophosphate phosphohydrolase (EC 3.1.3.27), encoded by unknown gene.
- 2 Diisoheptadecanoylphosphatidylglycerol ⇌ Glycerol + Isoheptadecanoylcardiolipin (B. subtilis) in the cyrosol. isoheptadecanoyl-cardiolipin synthase, no gene assigned.
- 2 Diisopentadecanoylphosphatidylglycerol ⇌ Isopentadecanoylcardiolipin (B. subtilis) + Glycerol in the cyrosol. isopentadecanoyl-cardiolipin synthase, no gene assigned.
- 2 Phosphatidylglycerol dihexadecanoyl ⇌ Glycerol + Palmitoylcardiolipin (B. subtilis) in the cyrosol. palmitoyl-cardiolipin synthase, no gene assigned.
- 2 Dianteisoheptadecanoylphosphatidylglycerol ⇌ Glycerol + Anteisoheptadecanoylcardiolipin (B. subtilis) in the cyrosol. anteisoheptadecanoyl-cardiolipin synthase, no gene assigned.
- 2 Dianteisopentadecanoylphosphatidylglycerol ⇌ Glycerol + Anteisopentadecanoylcardiolipin (B. subtilis) in the cyrosol. anteisopentadecanoyl-cardiolipin synthase, no gene assigned.
- 2 Phosphatidylglycerol ditetradecanoyl ⇌ Glycerol + Myristoylcardiolipin (B. subtilis) in the cyrosol. myristoyl-cardiolipin synthase, no gene assigned.
- 2 Diisohexadecanoylphosphatidylglycerol ⇌ Glycerol + Isohexadecanoylcardiolipin (B. subtilis) in the cyrosol. isohexadecanoyl-cardiolipin synthase, no gene assigned.
- 2 Diisotetradecanoylphosphatidylglycerol ⇌ Glycerol + Isotetradecanoylcardiolipin (B. subtilis) in the cyrosol. isotetradecanoyl-cardiolipin synthase, no gene assigned.
- 2 Phosphatidylglycerol dioctadecanoyl ⇌ Glycerol + Stearoylcardiolipin (B. subtilis) in the cyrosol. stearoyl-cardiolipin synthase, no gene assigned.
- 0.186842 L-Threonine + 0.409331 Glycine + 41.2914 ATP + 0.00793966 CoA + 0.193398 L-Arginine + 37.16 H2O + 0.0154666 TTP + 0.113498 L-Methionine + 0.267561 L-Alanine + 0.00793966 NADP + 0.00793966 Pyridoxal phosphate + 0.307716 L-Valine + 0.00793966 Mg + 0.0424026 GTP + 0.00793966 ACP + 0.00793966 NAD + 0.261005 L-Glutamate + 0.056954 L-Cysteine + 0.148326 L-Aspartate + 0.216753 L-Serine + 0.0261242 CTP + 0.161028 L-Proline + 0.00180606 Bactoprenyl diphosphate + 0.00180606 Peptidoglycan polymer (n subunits) + 0.00793966 Putrescine + 0.00793966 Spermidine + 0.261005 L-Glutamine + 0.0154666 dATP + 0.34746 L-Leucine + 0.11104 L-Tyrosine + 0.00793966 Tetrahydrofolate + 0.00793966 K+ + 0.00793966 S-Adenosyl-L-methionine + Protein biosynthesis + 0.00793966 5-Methyltetrahydrofolate + 0.00793966 10-Formyltetrahydrofolate + 0.0282247 UTP + DNA replication + 0.00793966 Co2+ + 0.00793966 GSH + 0.148326 L-Asparagine + 0.00858713 Isoheptadecanoylcardiolipin (B. subtilis) + 0.00858713 Diisoheptadecanoylphosphatidylglycerol + 0.00793966 FAD + 0.00858713 Dianteisoheptadecanoylphosphatidylglycerol + 0.00858713 Anteisoheptadecanoylcardiolipin (B. subtilis) + 0.0544956 L-Tryptophan + 0.00793966 Calomide + 0.00793966 TPP + 0.00793966 Riboflavin + RNA transcription + 0.270429 L-Isoleucine + 0.00180606 glycerol teichoic acid (n=45), linked, glucose substituted + 0.176189 L-Phenylalanine + 0.00858713 Dianteisoheptadecanoylphosphatidylethanolamine + 0.00793966 2-Demethylmenaquinone 8 + 0.0114088 dGTP + 0.00793966 Ubiquinone-8 + 0.323695 L-Lysine + 0.0819482 L-Histidine + 0.00793966 Fe2+ + 0.00793966 Cl- + 0.00793966 Menaquinone 8 + 0.00858713 Diisoheptadecanoylphosphatidylethanolamine + 0.00858713 phosphatidylethanolamine dioctadecanoyl + 0.00793966 Zn2+ + 0.0114088 dCTP + 0.00793966 Sulfate + 0.00180606 glycerol teichoic acid (n=45), linked, unsubstituted + 0.00793966 Cu2+ + 0.00858713 Stearoylcardiolipin (B. subtilis) + 0.00858713 Phosphatidylglycerol dioctadecanoyl + 0.00180606 glycerol teichoic acid (n=45), linked, D-ala substituted + 0.00793966 fe3 + 0.00180606 Stearoyllipoteichoic acid (n=24), linked, glucose substituted + 0.00180606 Anteisoheptadecanoyllipoteichoic acid (n=24), linked, unsubstituted + 0.00793966 Siroheme + 0.00180606 Isoheptadecanoyllipoteichoic acid (n=24), linked, glucose substituted + 0.00180606 Isoheptadecanoyllipoteichoic acid (n=24), linked, D-alanine substituted + 0.00793966 Mn2+ + 0.00180606 Anteisoheptadecanoyllipoteichoic acid (n=24), linked, glucose substituted + 0.00180606 Anteisoheptadecanoyllipoteichoic acid (n=24), linked, D-alanine substituted + 0.00180606 Stearoyllipoteichoic acid (n=24), linked, D-alanine substituted + 0.00180606 Isoheptadecanoyllipoteichoic acid (n=24), linked, N-acetyl-D-glucosamine + 0.00793966 Ca2+ + 0.00180606 Stearoyllipoteichoic acid (n=24), linked, N-acetyl-D-glucosamine + 0.00180606 Stearoyllipoteichoic acid (n=24), linked, unsubstituted + 0.00180606 tcam + 0.00180606 Anteisoheptadecanoyllipoteichoic acid (n=24), linked, N-acetyl-D-glucosamine + 0.00793966 Heme + 0.00180606 Isoheptadecanoyllipoteichoic acid (n=24), linked, unsubstituted → 41.257 H+ + 41.257 ADP + 0.184897 PPi + 41.2491 Phosphate + 0.00722423 Peptidoglycan polymer (n-1 subunits) + 0.00793966 Dimethylbenzimidazole + 0.00793966 Cobinamide + 0.00793966 apo-ACP + Biomass in the cyrosol. GramPositiveBiomass auto biomass, no gene assigned.
- Peptidoglycan polymer (n-1 subunits) + Undecaprenyl-diphospho-N-acetylmuramoyl--N-acetylglucosamine-L-ala-D-glu-meso-2-6-diaminopimeloyl-D-ala-D-ala ⇌ Bactoprenyl diphosphate + Peptidoglycan polymer (n subunits) in the cyrosol. Peptidoglycan subunit synthesis, no gene assigned.
- Peptidoglycan polymer (n-1 subunits) + Prenol-45n teichoic acid-glucose substituted ⇌ Undecaprenylphosphate + glycerol teichoic acid (n=45), linked, glucose substituted in the cyrosol. Teichoic acid (glucose substituted) export (EC 3.6.3.40), no gene assigned.
- Peptidoglycan polymer (n-1 subunits) + Prenol-45n teichoic acid ⇌ Undecaprenylphosphate + glycerol teichoic acid (n=45), linked, unsubstituted in the cyrosol. Teichoic acid (unsubstituted) export (EC 3.6.3.40), no gene assigned.
- Peptidoglycan polymer (n-1 subunits) + Prenol-45n teichoic acid-alanine substituted ⇌ Undecaprenylphosphate + glycerol teichoic acid (n=45), linked, D-ala substituted in the cyrosol. Teichoic acid (D-alanine substituted) export (EC 3.6.3.40), no gene assigned.
- UDP-N-acetylglucosamine + Undecaprenylphosphate → Undecaprenyl diphospho N-acetyl-glucosamine + UMP in the cyrosol. UDP-N-acetylglucosamine:undecaprenylphosphate N-acetylglucosamine -1-phosphate transferase (EC 2.7.8.33), encoded by unknown gene.
- Undecaprenyl diphospho N-acetyl-glucosamine + UDP-N-acetyl-D-mannosamine ⇌ N-Acetyl-beta-D-mannosaminyl-1,4-N-acetyl-D- glucosaminyldiphosphoundecaprenol + UDP in the cyrosol. UDP-N-acetyl-D-mannosamine:N-acetyl-beta-D- (EC 2.4.1.187), no gene assigned.
- N-Acetyl-beta-D-mannosaminyl-1,4-N-acetyl-D- glucosaminyldiphosphoundecaprenol + 45 CDPglycerol → 45 CMP + Prenol-45n teichoic acid in the cyrosol. CDP-glycerol:poly(glycerophosphate) glycerophosphotransferase (EC 2.7.8.12), encoded by unknown gene.
- 45 UDP-glucose + Prenol-45n teichoic acid → 45 UDP + Prenol-45n teichoic acid-glucose substituted in the cyrosol. Poly(glycerol-phosphate) alpha-glucosyltransferase (EC 2.4.1.52), encoded by unknown gene.
- 45 ATP + 45 D-Alanine + Prenol-45n teichoic acid → 45 PPi + 45 AMP + Prenol-45n teichoic acid-alanine substituted in the cyrosol. D-alanine-poly(phosphoribitol) ligase (EC 6.1.1.13), encoded by unknown gene.
- fa12coa + Glycerol-3-phosphate → 1-anteisoheptadecanoyl-sn-glycerol 3-phosphate + CoA in the cyrosol. anteisoheptadecanoyl-glycerol-3-phosphate O-acyltransferase (EC 2.3.1.15), no gene assigned.
- 1-anteisoheptadecanoyl-sn-glycerol 3-phosphate + fa12coa → 1,2-dianteisoheptadecanoyl-sn-glycerol 3-phosphate + CoA in the cyrosol. anteisoheptadecanoyl-1-acylglycerol-3-phosphate O-acyltransferase (EC 2.3.1.51), no gene assigned.
- 1,2-dianteisoheptadecanoyl-sn-glycerol 3-phosphate + CTP ⇌ PPi + CDP-1,2-dianteisoheptadecanoylglycerol in the cyrosol. anteisoheptadecanoyl-phosphatidate cytidylyltransferase (EC 2.7.7.41), no gene assigned.
- L-Serine + CDP-1,2-dianteisoheptadecanoylglycerol → H+ + CMP + Dianteisoheptadecanoylphosphatidylserine in the cyrosol. anteisoheptadecanoyl-CDPdiacylglycerol-serine O-phosphatidyltransferase (EC 2.7.8.8), no gene assigned.
- 2 H+ + Dianteisoheptadecanoylphosphatidylserine ⇌ CO2 + Dianteisoheptadecanoylphosphatidylethanolamine in the cyrosol. anteisoheptadecanoyl-phosphatidylserine decarboxylase (EC 4.1.1.65), no gene assigned.
- Glycerol-3-phosphate + CDP-1,2-dianteisoheptadecanoylglycerol ⇌ CMP + Dianteisoheptadecanoylphosphatidylglycerophosphate in the cyrosol. anteisoheptadecanoyl-CDPdiacylglycerol:sn-glycerol-3-phosphate 3-phosphatidyltransferase (EC 2.7.8.5), no gene assigned.
- H2O + Dianteisoheptadecanoylphosphatidylglycerophosphate → H+ + Phosphate + Dianteisoheptadecanoylphosphatidylglycerol in the cyrosol. anteisoheptadecanoyl-Phosphatidylglycerophosphate phosphohydrolase (EC 3.1.3.27), encoded by unknown gene.
- ATP + 1,2-Dianteisoheptadecanoyl-sn-glycerol ⇌ ADP + 1,2-dianteisoheptadecanoyl-sn-glycerol 3-phosphate in the cyrosol. anteisoheptadecanoyl-Diacylglycerol kinase (EC 2.7.1.107), no gene assigned.
- H2O + 2-octadecanoyl-sn-glycerol 3-phosphate ⇌ H+ + Glycerol-3-phosphate + ocdca in the cyrosol. Lysophospholipase L2 (2-acylglycerophosphotidate, n-C18:0) (EC 3.1.1.5), no gene assigned.
- Glycerol-3-phosphate + Myristoyl-CoA → CoA + 1-tetradecanoyl-sn-glycerol 3-phosphate in the cyrosol. myristoyl-glycerol-3-phosphate O-acyltransferase (EC 2.3.1.15), no gene assigned.
- 1-tetradecanoyl-sn-glycerol 3-phosphate + Myristoyl-CoA → CoA + 1,2-ditetradecanoyl-sn-glycerol 3-phosphate in the cyrosol. myristoyl-1-acylglycerol-3-phosphate O-acyltransferase (EC 2.3.1.51), no gene assigned.
- ATP + 1,2-Diacyl-sn-glycerol ditetradecanoyl ⇌ ADP + 1,2-ditetradecanoyl-sn-glycerol 3-phosphate in the cyrosol. diacylglycerol kinase (n-C14:0) (EC 2.7.1.107), no gene assigned.
- CTP + 1,2-ditetradecanoyl-sn-glycerol 3-phosphate ⇌ PPi + CDP-1,2-ditetradecanoylglycerol in the cyrosol. CDP-diacylglycerol synthetase (n-C14:0) (EC 2.7.7.41), no gene assigned.
- L-Serine + CDP-1,2-ditetradecanoylglycerol → H+ + CMP + phosphatidylserine ditetradecanoyl in the cyrosol. Phosphatidylserine syntase (n-C14:0) (EC 2.7.8.8), no gene assigned.
- 2 H+ + phosphatidylserine ditetradecanoyl ⇌ CO2 + phosphatidylethanolamine ditetradecanoyl in the cyrosol. Phosphatidylserine decarboxylase (n-C14:0) (EC 4.1.1.65), no gene assigned.
- Glycerol-3-phosphate + CDP-1,2-ditetradecanoylglycerol ⇌ CMP + Phosphatidylglycerophosphate ditetradecanoyl in the cyrosol. Phosphatidylglycerol synthase (n-C14:0) (EC 2.7.8.5), no gene assigned.
- H2O + 1-tetradecanoyl-sn-glycerol 3-phosphate ⇌ H+ + Glycerol-3-phosphate + Myristic acid in the cyrosol. Lysophospholipase L1 (2-acylglycerophosphotidate, n-C14:0) (periplasm) (EC 3.1.1.5), no gene assigned.
- Glycerol-3-phosphate + Palmitoyl-ACP → ACP + 1-hexadecanoyl-sn-glycerol 3-phosphate in the cyrosol. glycerol-3-phosphate acyltransferase (C16:0) (EC 2.3.1.15), no gene assigned.
- ACP + Isobutyryl-CoA ⇌ CoA + isobutyryl-ACP in the cyrosol. 2-methylpropionyl-CoA:[acyl-carrier-protein] transferase (EC 2.3.1.0), no gene assigned.
- H+ + isobutyryl-ACP + Malonyl-acyl-carrierprotein- → CO2 + ACP + 4-methyl-3-oxo-pentanoyl-ACP in the cyrosol. 2-methylpropionyl-ACP:malonyl-[acyl-carrier-protein] C-acyltransferase (decarboxylating) (EC 2.3.1.0), no gene assigned.
- CoA + hexadecanoyl-acp ⇌ ACP + Palmitoyl-CoA in the cyrosol. hexadecanoyl-ACP:[acyl-carrier-protein] transferase (EC 2.3.1.2), no gene assigned.
- Palmitoyl-CoA + 1-hexadecanoyl-sn-glycerol 3-phosphate → CoA + 1,2-dihexadecanoyl-sn-glycerol 3-phosphate in the cyrosol. palmitoyl-1-acylglycerol-3-phosphate O-acyltransferase (EC 2.3.1.51), no gene assigned.
- ATP + 1,2-Diacyl-sn-glycerol dihexadecanoyl ⇌ ADP + 1,2-dihexadecanoyl-sn-glycerol 3-phosphate in the cyrosol. diacylglycerol kinase (n-C16:0) (EC 2.7.1.107), no gene assigned.
- 1,2-dihexadecanoyl-sn-glycerol 3-phosphate + CTP ⇌ PPi + CDP-1,2-dihexadecanoylglycerol in the cyrosol. CDP-diacylglycerol synthetase (n-C16:0) (EC 2.7.7.41), no gene assigned.
- L-Serine + CDP-1,2-dihexadecanoylglycerol → H+ + CMP + phosphatidylserine dihexadecanoyl in the cyrosol. Phosphatidylserine syntase (n-C16:0) (EC 2.7.8.8), no gene assigned.
- 2 H+ + phosphatidylserine dihexadecanoyl ⇌ CO2 + phosphatidylethanolamine dihexadecanoyl in the cyrosol. Phosphatidylserine decarboxylase (n-C16:0) (EC 4.1.1.65), no gene assigned.
- Glycerol-3-phosphate + CDP-1,2-dihexadecanoylglycerol ⇌ CMP + Phosphatidylglycerophosphate dihexadecanoyl in the cyrosol. Phosphatidylglycerol synthase (n-C16:0) (EC 2.7.8.5), no gene assigned.
- Glycerol-3-phosphate + Palmitoyl-CoA → CoA + 1-hexadecanoyl-sn-glycerol 3-phosphate in the cyrosol. palmitoyl-glycerol-3-phosphate O-acyltransferase (EC 2.3.1.15), no gene assigned.
- H2O + 1-hexadecanoyl-sn-glycerol 3-phosphate ⇌ H+ + Glycerol-3-phosphate + Palmitate in the cyrosol. Lysophospholipase L1 (2-acylglycerophosphotidate, n-C16:0) (periplasm) (EC 3.1.1.5), no gene assigned.
- Glycerol-3-phosphate + fa4coa → CoA + 1-anteisopentadecanoyl-sn-glycerol 3-phosphate in the cyrosol. anteisopentadecanoyl-glycerol-3-phosphate O-acyltransferase (EC 2.3.1.15), no gene assigned.
- fa4coa + 1-anteisopentadecanoyl-sn-glycerol 3-phosphate → CoA + 1,2-dianteisopentadecanoyl-sn-glycerol 3-phosphate in the cyrosol. anteisopentadecanoyl-1-acylglycerol-3-phosphate O-acyltransferase (EC 2.3.1.51), no gene assigned.
- ATP + 1,2-Dianteisopentadecanoyl-sn-glycerol ⇌ ADP + 1,2-dianteisopentadecanoyl-sn-glycerol 3-phosphate in the cyrosol. anteisopentadecanoyl-Diacylglycerol kinase (EC 2.7.1.107), no gene assigned.
- CTP + 1,2-dianteisopentadecanoyl-sn-glycerol 3-phosphate ⇌ PPi + CDP-1,2-dianteisopentadecanoylglycerol in the cyrosol. anteisopentadecanoyl-phosphatidate cytidylyltransferase (EC 2.7.7.41), no gene assigned.
- L-Serine + CDP-1,2-dianteisopentadecanoylglycerol → H+ + CMP + Dianteisopentadecanoylphosphatidylserine in the cyrosol. anteisopentadecanoyl-CDPdiacylglycerol-serine O-phosphatidyltransferase (EC 2.7.8.8), no gene assigned.
- 2 H+ + Dianteisopentadecanoylphosphatidylserine ⇌ CO2 + Dianteisopentadecanoylphosphatidylethanolamine in the cyrosol. anteisopentadecanoyl-phosphatidylserine decarboxylase (EC 4.1.1.65), no gene assigned.
- Glycerol-3-phosphate + CDP-1,2-dianteisopentadecanoylglycerol ⇌ CMP + Dianteisopentadecanoylphosphatidylglycerophosphate in the cyrosol. anteisopentadecanoyl-CDPdiacylglycerol:sn-glycerol-3-phosphate 3-phosphatidyltransferase (EC 2.7.8.5), no gene assigned.
- Glycerol-3-phosphate + Octadecanoyl-ACP → ACP + 1-octadecanoyl-sn-glycerol 3-phosphate in the cyrosol. glycerol-3-phosphate acyltransferase (C18:0) (EC 2.3.1.15), no gene assigned.
- CoA + 13-methyl-tetra-decanoyl-ACP ⇌ ACP + fa3coa in the cyrosol. 13-methyl-tetra-decanoyl-ACP:[acyl-carrier-protein] transferase (EC 2.3.1.0), no gene assigned.
- fa3coa + 1-isopentadecanoyl-sn-glycerol 3-phosphate → CoA + 1,2-diisopentadecanoyl-sn-glycerol 3-phosphate in the cyrosol. isopentadecanoyl-1-acylglycerol-3-phosphate O-acyltransferase (EC 2.3.1.51), no gene assigned.
- ATP + 1,2-Diisopentadecanoyl-sn-glycerol ⇌ ADP + 1,2-diisopentadecanoyl-sn-glycerol 3-phosphate in the cyrosol. isopentadecanoyl-Diacylglycerol kinase (EC 2.7.1.107), no gene assigned.
- CTP + 1,2-diisopentadecanoyl-sn-glycerol 3-phosphate ⇌ PPi + CDP-1,2-diisopentadecanoylglycerol in the cyrosol. isopentadecanoyl-phosphatidate cytidylyltransferase (EC 2.7.7.41), no gene assigned.
- L-Serine + CDP-1,2-diisopentadecanoylglycerol → H+ + CMP + Diisopentadecanoylphosphatidylserine in the cyrosol. isopentadecanoyl-CDPdiacylglycerol-serine O-phosphatidyltransferase (EC 2.7.8.8), no gene assigned.
- 2 H+ + Diisopentadecanoylphosphatidylserine ⇌ CO2 + Diisopentadecanoylphosphatidylethanolamine in the cyrosol. isopentadecanoyl-phosphatidylserine decarboxylase (EC 4.1.1.65), no gene assigned.
- Glycerol-3-phosphate + CDP-1,2-diisopentadecanoylglycerol ⇌ CMP + Diisopentadecanoylphosphatidylglycerophosphate in the cyrosol. isopentadecanoyl-CDPdiacylglycerol:sn-glycerol-3-phosphate 3-phosphatidyltransferase (EC 2.7.8.5), no gene assigned.
- Glycerol-3-phosphate + fa3coa → CoA + 1-isopentadecanoyl-sn-glycerol 3-phosphate in the cyrosol. isopentadecanoyl-glycerol-3-phosphate O-acyltransferase (EC 2.3.1.15), no gene assigned.
- CoA + 14-methyl-hexa-decanoyl-ACP ⇌ fa12coa + ACP in the cyrosol. 14-methyl-hexa-decanoyl-ACP:[acyl-carrier-protein] transferase (EC 2.3.1.0), no gene assigned.
- CoA + Octodecanoyl-ACP ⇌ ACP + strcoa in the cyrosol. stearyl-ACP:[acyl-carrier-protein] transferase (EC 2.3.1.3), no gene assigned.
- Glycerol-3-phosphate + strcoa → CoA + 1-octadecanoyl-sn-glycerol 3-phosphate in the cyrosol. stearoyl-glycerol-3-phosphate O-acyltransferase (EC 2.3.1.15), no gene assigned.
- H2O + 1-octadecanoyl-sn-glycerol 3-phosphate ⇌ H+ + Glycerol-3-phosphate + ocdca in the cyrosol. Lysophospholipase L1 (2-acylglycerophosphotidate, n-C18:0) (periplasm) (EC 3.1.1.5), no gene assigned.
- Glycerol-3-phosphate + CDP-1,2-dioctadec-11-enoylglycerol ⇌ CMP + Phosphatidylglycerophosphate dioctadec-11-enoyl in the cyrosol. Phosphatidylglycerol synthase (n-C18:1) (EC 2.7.8.5), no gene assigned.
- H2O + 2-dodecanoyl-sn-glycerol 3-phosphate ⇌ H+ + Glycerol-3-phosphate + ddca in the cyrosol. Lysophospholipase L2 (2-acylglycerophosphotidate, n-C12:0) (EC 3.1.1.5), no gene assigned.
- H2O + 2-hexadec-9-enoyl-sn-glycerol 3-phosphate ⇌ H+ + hexadecenoate + Glycerol-3-phosphate in the cyrosol. Lysophospholipase L2 (2-acylglycerophosphotidate, n-C16:1) (EC 3.1.1.5), no gene assigned.
- Glycerol-3-phosphate + fa11coa → CoA + 1-isoheptadecanoyl-sn-glycerol 3-phosphate in the cyrosol. isoheptadecanoyl-glycerol-3-phosphate O-acyltransferase (EC 2.3.1.15), no gene assigned.
- fa11coa + 1-isoheptadecanoyl-sn-glycerol 3-phosphate → CoA + 1,2-diisoheptadecanoyl-sn-glycerol 3-phosphate in the cyrosol. isoheptadecanoyl-1-acylglycerol-3-phosphate O-acyltransferase (EC 2.3.1.51), no gene assigned.
- ATP + 1,2-Diisoheptadecanoyl-sn-glycerol ⇌ ADP + 1,2-diisoheptadecanoyl-sn-glycerol 3-phosphate in the cyrosol. isoheptadecanoyl-Diacylglycerol kinase (EC 2.7.1.107), no gene assigned.
- CTP + 1,2-diisoheptadecanoyl-sn-glycerol 3-phosphate ⇌ PPi + CDP-1,2-diisoheptadecanoylglycerol in the cyrosol. isoheptadecanoyl-phosphatidate cytidylyltransferase (EC 2.7.7.41), no gene assigned.
- L-Serine + CDP-1,2-diisoheptadecanoylglycerol → H+ + CMP + Diisoheptadecanoylphosphatidylserine in the cyrosol. isoheptadecanoyl-CDPdiacylglycerol-serine O-phosphatidyltransferase (EC 2.7.8.8), no gene assigned.
- 2 H+ + Diisoheptadecanoylphosphatidylserine ⇌ CO2 + Diisoheptadecanoylphosphatidylethanolamine in the cyrosol. isoheptadecanoyl-phosphatidylserine decarboxylase (EC 4.1.1.65), no gene assigned.
- H2O + 1-octadec-11-enoyl-sn-glycerol 3-phosphate ⇌ H+ + octadecenoate + Glycerol-3-phosphate in the cyrosol. Lysophospholipase L1 (2-acylglycerophosphotidate, n-C18:1) (periplasm) (EC 3.1.1.5), no gene assigned.
- Glycerol-3-phosphate + CDP-1,2-ditetradec-7-enoylglycerol ⇌ CMP + Phosphatidylglycerophosphate ditetradec-7-enoyl in the cyrosol. Phosphatidylglycerol synthase (n-C14:1) (EC 2.7.8.5), no gene assigned.
- Glycerol-3-phosphate + Octadecenoyl-ACP → ACP + 1-octadec-11-enoyl-sn-glycerol 3-phosphate in the cyrosol. glycerol-3-phosphate acyltransferase (C18:1) (EC 2.3.1.15), no gene assigned.
- ACP + Isovaleryl-CoA ⇌ CoA + isovaleryl-ACP in the cyrosol. 3-methylbutanoyl-CoA:[acyl-carrier-protein] transferase (EC 2.3.1.0), no gene assigned.
- H+ + Malonyl-acyl-carrierprotein- + isovaleryl-ACP → CO2 + ACP + 5-methyl-3-oxo-hexanoyl-ACP in the cyrosol. 3-methylbutanoyl-ACP:malonyl-[acyl-carrier-protein] C-acyltransferase (decarboxylating) (EC 2.3.1.0), no gene assigned.
- CoA + 14-methyl-pentadecanoyl-ACP ⇌ ACP + fa6coa in the cyrosol. 14-methyl-pentadecanoyl-ACP:[acyl-carrier-protein] transferase (EC 2.3.1.0), no gene assigned.
- 1-isohexadecanoyl-sn-glycerol 3-phosphate + fa6coa → CoA + 1,2-diisohexadecanoyl-sn-glycerol 3-phosphate in the cyrosol. isohexadecanoyl-1-acylglycerol-3-phosphate O-acyltransferase (EC 2.3.1.51), no gene assigned.
- 1,2-diisohexadecanoyl-sn-glycerol 3-phosphate + CTP ⇌ PPi + CDP-1,2-diisohexadecanoylglycerol in the cyrosol. isohexadecanoyl-phosphatidate cytidylyltransferase (EC 2.7.7.41), no gene assigned.
- Glycerol-3-phosphate + CDP-1,2-diisohexadecanoylglycerol ⇌ CMP + Diisohexadecanoylphosphatidylglycerophosphate in the cyrosol. isohexadecanoyl-CDPdiacylglycerol:sn-glycerol-3-phosphate 3-phosphatidyltransferase (EC 2.7.8.5), no gene assigned.
- L-Serine + CDP-1,2-diisohexadecanoylglycerol → H+ + CMP + Diisohexadecanoylphosphatidylserine in the cyrosol. isohexadecanoyl-CDPdiacylglycerol-serine O-phosphatidyltransferase (EC 2.7.8.8), no gene assigned.
- 2 H+ + Diisohexadecanoylphosphatidylserine ⇌ CO2 + Diisohexadecanoylphosphatidylethanolamine in the cyrosol. isohexadecanoyl-phosphatidylserine decarboxylase (EC 4.1.1.65), no gene assigned.
- ATP + 1,2-Diisohexadecanoyl-sn-glycerol ⇌ ADP + 1,2-diisohexadecanoyl-sn-glycerol 3-phosphate in the cyrosol. isohexadecanoyl-Diacylglycerol kinase (EC 2.7.1.107), no gene assigned.
- Glycerol-3-phosphate + fa6coa → CoA + 1-isohexadecanoyl-sn-glycerol 3-phosphate in the cyrosol. isohexadecanoyl-glycerol-3-phosphate O-acyltransferase (EC 2.3.1.15), no gene assigned.
- CoA + 12-methyl-tridecanoyl-ACP ⇌ ACP + fa1coa in the cyrosol. 12-methyl-tridecanoyl-ACP:[acyl-carrier-protein] transferase (EC 2.3.1.0), no gene assigned.
- Glycerol-3-phosphate + fa1coa → CoA + 1-isotetradecanoyl-sn-glycerol 3-phosphate in the cyrosol. isotetradecanoyl-glycerol-3-phosphate O-acyltransferase (EC 2.3.1.15), no gene assigned.
- fa1coa + 1-isotetradecanoyl-sn-glycerol 3-phosphate → CoA + 1,2-diisotetradecanoyl-sn-glycerol 3-phosphate in the cyrosol. isotetradecanoyl-1-acylglycerol-3-phosphate O-acyltransferase (EC 2.3.1.51), no gene assigned.
- ATP + 1,2-Diisotetradecanoyl-sn-glycerol ⇌ ADP + 1,2-diisotetradecanoyl-sn-glycerol 3-phosphate in the cyrosol. isotetradecanoyl-Diacylglycerol kinase (EC 2.7.1.107), no gene assigned.
- CTP + 1,2-diisotetradecanoyl-sn-glycerol 3-phosphate ⇌ PPi + CDP-1,2-diisotetradecanoylglycerol in the cyrosol. isotetradecanoyl-phosphatidate cytidylyltransferase (EC 2.7.7.41), no gene assigned.
- Glycerol-3-phosphate + CDP-1,2-diisotetradecanoylglycerol ⇌ CMP + Diisotetradecanoylphosphatidylglycerophosphate in the cyrosol. isotetradecanoyl-CDPdiacylglycerol:sn-glycerol-3-phosphate 3-phosphatidyltransferase (EC 2.7.8.5), no gene assigned.
- L-Serine + CDP-1,2-diisotetradecanoylglycerol → H+ + CMP + Diisotetradecanoylphosphatidylserine in the cyrosol. isotetradecanoyl-CDPdiacylglycerol-serine O-phosphatidyltransferase (EC 2.7.8.8), no gene assigned.
- 2 H+ + Diisotetradecanoylphosphatidylserine ⇌ CO2 + Diisotetradecanoylphosphatidylethanolamine in the cyrosol. isotetradecanoyl-phosphatidylserine decarboxylase (EC 4.1.1.65), no gene assigned.
- CoA + 12-methyl-tetra-decanoyl-ACP ⇌ ACP + fa4coa in the cyrosol. 12-methyl-tetra-decanoyl-ACP:[acyl-carrier-protein] transferase (EC 2.3.1.0), no gene assigned.
- ACP + 2-Methylbutyryl-CoA ⇌ CoA + 2-methylbutyryl-ACP in the cyrosol. 2-methylbutanoyl-CoA:[acyl-carrier-protein] transferase (EC 2.3.1.0), no gene assigned.
- H+ + Malonyl-acyl-carrierprotein- + 2-methylbutyryl-ACP → CO2 + ACP + 4-methyl-3-oxo-hexanoyl-ACP in the cyrosol. 4-methyl-3-oxo-hexanoyl-ACP:malonyl-[acyl-carrier-protein] C-acyltransferase (decarboxylating) (EC 2.3.1.0), no gene assigned.
- CoA + Myristoyl-ACP ⇌ ACP + Myristoyl-CoA in the cyrosol. tetradecanoyl-ACP:[acyl-carrier-protein] transferase (EC 2.3.1.1), no gene assigned.
- CoA + 15-methyl-hexa-decanoyl-ACP ⇌ ACP + fa11coa in the cyrosol. 15-methyl-hexa-decanoyl-ACP:[acyl-carrier-protein] transferase (EC 2.3.1.0), no gene assigned.
- H+ + NADPH + 4-methyl-3-oxo-hexanoyl-ACP ⇌ NADP + 4-methyl-3-hydroxy-hexanoyl-ACP in the cyrosol. 4-methyl-3-oxo-hexanoyl-ACP:NADP+ oxidoreductase (EC 1.1.1.0), no gene assigned.
- 4-methyl-3-hydroxy-hexanoyl-ACP ⇌ H2O + 4-methyl-trans-hex-2-enoyl-ACP in the cyrosol. 4-methyl-3-hydroxy-hexanoyl-ACP hydro-lyase (EC 4.2.1.0), no gene assigned.
- H+ + NADPH + 4-methyl-trans-hex-2-enoyl-ACP → NADP + 4-methyl-hexanoyl-ACP in the cyrosol. 4-methyl-trans-hex-2-enoyl-ACP:NADP+ oxidoreductase (A-specific) (EC 1.3.1.0), encoded by unknown gene.
- H+ + Malonyl-acyl-carrierprotein- + 4-methyl-hexanoyl-ACP → CO2 + ACP + 6-methyl-3-oxo-octanoyl-ACP in the cyrosol. 4-methyl-hexanoyl-ACP:malonyl-[acyl-carrier-protein] C-acyltransferase (decarboxylating) (EC 2.3.1.0), no gene assigned.
- H+ + NADPH + 6-methyl-3-oxo-octanoyl-ACP ⇌ NADP + 6-methyl-3-hydroxy-octanoyl-ACP in the cyrosol. 6-methyl-3-oxo-octanoyl-ACP:NADP+ oxidoreductase (EC 1.1.1.0), no gene assigned.
- 6-methyl-3-hydroxy-octanoyl-ACP ⇌ H2O + 6-methyl-trans-oct-2-enoyl-ACP in the cyrosol. 6-methyl-3-hydroxy-octanoyl-ACP hydro-lyase (EC 4.2.1.0), no gene assigned.
- H+ + NADH + 6-methyl-trans-oct-2-enoyl-ACP → NAD + 6-methyl-octanoyl-ACP in the cyrosol. 6-methyl-trans-oct-2-enoyl-ACP:NAD+ oxidoreductase (A-specific) (EC 1.3.1.0), encoded by unknown gene.
- H+ + Malonyl-acyl-carrierprotein- + 6-methyl-octanoyl-ACP → CO2 + ACP + 8-methyl-3-oxo-decanoyl-ACP in the cyrosol. 6-methyl-octanoyl-ACP:malonyl-[acyl-carrier-protein] C-acyltransferase (decarboxylating) (EC 2.3.1.0), no gene assigned.
- H+ + NADPH + 8-methyl-3-oxo-decanoyl-ACP ⇌ NADP + 8-methyl-3-hydroxy-decanoyl-ACP in the cyrosol. 8-methyl-3-oxo-decanoyl-ACP:NADP+ oxidoreductase (EC 1.1.1.0), no gene assigned.
- 8-methyl-3-hydroxy-decanoyl-ACP ⇌ H2O + 8-methyl-trans-dec-2-enoyl-ACP in the cyrosol. 8-methyl-3-hydroxy-decanoyl-ACP hydro-lyase (EC 4.2.1.0), no gene assigned.
- H+ + NADPH + 8-methyl-trans-dec-2-enoyl-ACP → NADP + 8-methyl-decanoyl-ACP in the cyrosol. 8-methyl-trans-dec-2-enoyl-ACP:NADP+ oxidoreductase (A-specific) (EC 1.3.1.0), encoded by unknown gene.
- H+ + Malonyl-acyl-carrierprotein- + 8-methyl-decanoyl-ACP → CO2 + ACP + 10-methyl-3-oxo-dodecanoyl-ACP in the cyrosol. 8-methyl-decanoyl-ACP:malonyl-[acyl-carrier-protein] C-acyltransferase (decarboxylating) (EC 2.3.1.0), no gene assigned.
- H+ + NADPH + 10-methyl-3-oxo-dodecanoyl-ACP ⇌ NADP + 10-methyl-3-hydroxy-dodecanoyl-ACP in the cyrosol. 10-methyl-3-oxo-dodecanoyl-ACP:NADP+ oxidoreductase (EC 1.1.1.0), no gene assigned.
- 10-methyl-3-hydroxy-dodecanoyl-ACP ⇌ H2O + 10-methyl-trans-dodec-2-enoyl-ACP in the cyrosol. 10-methyl-3-hydroxy-dodecanoyl-ACP hydro-lyase (EC 4.2.1.0), no gene assigned.
- H+ + NADPH + 10-methyl-trans-dodec-2-enoyl-ACP → NADP + 10-methyl-dodecanoyl-ACP in the cyrosol. 10-methyl-trans-dodec-2-enoyl-ACP:NADP+ oxidoreductase (A-specific) (EC 1.3.1.0), encoded by unknown gene.
- H+ + Malonyl-acyl-carrierprotein- + 10-methyl-dodecanoyl-ACP → CO2 + ACP + 12-methyl-3-oxo-tetra-decanoyl-ACP in the cyrosol. 10-methyl-dodecanoyl-ACP:malonyl-[acyl-carrier-protein] C-acyltransferase (decarboxylating) (EC 2.3.1.0), no gene assigned.
- H+ + NADPH + 12-methyl-3-oxo-tetra-decanoyl-ACP ⇌ NADP + 12-methyl-3-hydroxy-tetra-decanoyl-ACP in the cyrosol. 12-methyl-3-oxo-tetra-decanoyl-ACP:NADP+ oxidoreductase (EC 1.1.1.0), no gene assigned.
- 12-methyl-3-hydroxy-tetra-decanoyl-ACP ⇌ H2O + 12-methyl-trans-tetra-dec-2-enoyl-ACP in the cyrosol. 12-methyl-3-hydroxy-tetra-decanoyl-ACP hydro-lyase (EC 4.2.1.0), no gene assigned.
- H+ + NADPH + 12-methyl-trans-tetra-dec-2-enoyl-ACP → NADP + 12-methyl-tetra-decanoyl-ACP in the cyrosol. 12-methyl-trans-tetra-dec-2-enoyl-ACP:NADP+ oxidoreductase (A-specific) (EC 1.3.1.0), encoded by unknown gene.